AGORA2 Klebsiella pneumoniae G5 2: Folate metabolism
Organism: Klebsiella pneumoniae G5 2
27 reactions and 39 genes.
Reactions are grouped by the subsystem they have in other AGORA2 strains.

- chorismate + L-glutamine -> 4-amino-4-deoxychorismate + L-glutamate in the cytoplasm. 4-amino-4-deoxychorismate synthase (EC 2.6.1.85), encoded by K689_RS0115270 or K689_RS0118445 or K689_RS0119175 or WP_038806577.1. MetaNetX MNXR30623.
- 4-amino-4-deoxychorismate -> 4-Aminobenzoate + proton + Pyruvate in the cytoplasm. 4-aminobenzoate synthase (EC 4.1.3.38), encoded by WP_002900669.1 or K689_RS0108955. MetaNetX MNXR467.
- 2-Amino-4-hydroxy-6-hydroxymethyl-7,8-dihydropteridine + 4-Aminobenzoate -> Dihydropteroate + Water in the cytoplasm. dihydropteroate synthase (EC 2.5.1.15), encoded by WP_002918371.1 or K689_RS0107995 or WP_002898157.1. MetaNetX MNXR1587.
- ATP + Dihydropteroate + L-glutamate -> ADP + 7,8-Dihydrofolate + proton + hydrogenphosphate in the cytoplasm. dihydrofolate synthase (EC 6.3.2.12), encoded by K689_RS0125555 and K689_RS0125555. MetaNetX MNXR32670.
- 7,8-Dihydrofolate + Nicotinamide adenine dinucleotide phosphate <-> Folate + Nicotinamide adenine dinucleotide phosphate - reduced in the cytoplasm. dihydrofolate reductase (EC 1.5.1.3), encoded by K689_RS0122985 or WP_002888320.1 or WP_002894255.1 or K689_RS0103545. MetaNetX MNXR2269.
- 7,8-Dihydrofolate + proton + Nicotinamide adenine dinucleotide phosphate - reduced <-> Nicotinamide adenine dinucleotide phosphate + 5,6,7,8-Tetrahydrofolate in the cytoplasm. Dihydrofolate Reductase (EC 1.5.1.3), encoded by K689_RS0122985 or K689_RS0103545 or WP_002894255.1 or WP_002888320.1. Rhea 15012; KEGG R00939; MetaNetX MNXR97401.
- 5-formyltetrahydrofolate(2-) + L-glutamate <-> proton + N-Formyl-L-glutamate + 5,6,7,8-Tetrahydrofolate in the cytoplasm. 5-Formyltetrahydrofolate:L-glutamate N-formiminotransferase, encoded by K689_RS0111315 or WP_004150007.1.
- ATP + L-glutamate + 5,6,7,8-Tetrahydrofolate -> ADP + proton + hydrogenphosphate + Tetrahydrofolyl-[Glu](2) in the cytoplasm. TetrahydrofolateL-glutamate gamma-ligase (ADP-forming) (EC 6.3.2.17), encoded by K689_RS0125555 and K689_RS0125555. MetaNetX MNXR82872.
- 5-Formiminotetrahydrofolate + L-glutamate <-> N-Formimidoyl-L-glutamate + proton + 5,6,7,8-Tetrahydrofolate in the cytoplasm. Glutamate formiminotransferase (EC 2.1.2.5) @ Glutamate formyltransferase, encoded by WP_004150007.1 or K689_RS0111315. MetaNetX MNXR32839.
- Glycine + Nicotinamide adenine dinucleotide + 5,6,7,8-Tetrahydrofolate -> Carbon dioxide + 5,10-Methylenetetrahydrofolate + Nicotinamide adenine dinucleotide - reduced + Ammonium in the cytoplasm. Glycine Cleavage System (EC 2.1.2.10), encoded by WP_009308616.1 or K689_RS0113540 or WP_004145656.1. MetaNetX MNXR83036.
- 5-Methyltetrahydrofolate + Nicotinamide adenine dinucleotide phosphate <-> 2 proton + 5,10-Methylenetetrahydrofolate + Nicotinamide adenine dinucleotide phosphate - reduced in the cytoplasm. methylenetetrahydrofolate reductase NADPH2 (EC 1.5.1.20), encoded by WP_021440979.1 or K689_RS0112650. MetaNetX MNXR3645.
- 5,10-Methylenetetrahydrofolate + Nicotinamide adenine dinucleotide phosphate <-> 5,10-Methenyltetrahydrofolate + Nicotinamide adenine dinucleotide phosphate - reduced in the cytoplasm. Methylenetetrahydrofolate Dehydrogenase (NADP) (EC 1.5.1.5), encoded by K689_RS0107005 and K689_RS0107005. Rhea 22815; KEGG R01220; MetaNetX MNXR101749.
- 5-formyltetrahydrofolate(2-) + proton <-> Water + 5,10-Methenyltetrahydrofolate in the cytoplasm. aminomethyltransferase, encoded by WP_004145656.1 or K689_RS0113540. MetaNetX MNXR2272.
- Water + 5,10-Methenyltetrahydrofolate <-> 10-Formyltetrahydrofolate + proton in the cytoplasm. Methenyltetrahydrofolate Cyclohydrolase (EC 3.5.4.9), encoded by K689_RS0107005 and K689_RS0107005. Rhea 23703; KEGG R01655; MetaNetX MNXR101748.
- 10-Formyltetrahydrofolate + ATP + 4 L-glutamate -> 10-formyltetrahydrofolate-[Glu](5) + ADP + 3 Water + proton + hydrogenphosphate in the cytoplasm. Folylpolyglutamate Synthetase (10Fthf) (EC 6.3.2.17), encoded by K689_RS0125555 and K689_RS0125555. MetaNetX MNXR81305.
- 10-Formyltetrahydrofolate + Water -> Formate + proton + 5,6,7,8-Tetrahydrofolate in the cytoplasm. formyltetrahydrofolate deformylase (EC 3.5.1.10), encoded by K689_RS0109190 or WP_004151854.1. MetaNetX MNXR2317.
- N2-Formyl-N1-(5-phospho-D-ribosyl)glycinamide + 2 proton + 5,6,7,8-Tetrahydrofolate <-> N1-(5-Phospho-D-ribosyl)glycinamide + Water + 5,10-Methenyltetrahydrofolate in the cytoplasm. rxn03005, encoded by WP_004145656.1 or K689_RS0113540.
- 2-Amino-4-hydroxy-6-hydroxymethyl-7,8-dihydropteridine diphosphate + 4-Aminobenzoate -> Dihydropteroate + Diphosphate in the cytoplasm. dihydropteroate synthase (EC 2.5.1.15), encoded by WP_002918371.1 or K689_RS0107995 or WP_002898157.1. MetaNetX MNXR69004.
- 7,8-dihydroneopterin 3-triphosphate(4-) + 3 Water -> Dihydroneopterin + 2 proton + 3 hydrogenphosphate in the cytoplasm. alkaline phosphatase (Dihydroneopterin) (EC 3.1.3.1), encoded by WP_002902516.1 or WP_004232385.1 or WP_004143402.1 or K689_RS0101575. MetaNetX MNXR603.
- Dihydroneopterin -> 2-Amino-4-hydroxy-6-hydroxymethyl-7,8-dihydropteridine + glycolaldehyde in the cytoplasm. dihydroneopterin aldolase (EC 4.1.2.25), encoded by K689_RS0108605. MetaNetX MNXR1567.
- 2-Amino-4-hydroxy-6-hydroxymethyl-7,8-dihydropteridine + ATP -> 2-Amino-4-hydroxy-6-hydroxymethyl-7,8-dihydropteridine diphosphate + AMP + proton in the cytoplasm. 2-amino-4-hydroxy-6-hydroxymethyldihydropteridine diphosphokinase (EC 2.7.6.3), encoded by K689_RS0120585. MetaNetX MNXR55638.
- meso-2,6-Diaminoheptanedioate + Water + Nicotinamide adenine dinucleotide phosphate <-> proton + L-2-Amino-6-oxopimelate + Nicotinamide adenine dinucleotide phosphate - reduced + Ammonium in the cytoplasm. Meso-diaminopimelate D-dehydrogenase (EC 1.4.1.16), encoded by WP_004151574.1 or WP_004176526.1. MetaNetX MNXR93769.
- 5-formyltetrahydrofolate(2-) + ATP -> ADP + 5,10-Methenyltetrahydrofolate + hydrogenphosphate in the cytoplasm. 5-Formethyltetrahydrofolate Cyclo-Ligase (EC 6.3.3.2), encoded by WP_004144746.1 or K689_RS0120205 or K689_RS0103015 or WP_004189919.1. Rhea 10491; KEGG R02301; MetaNetX MNXR99668.
- GTP + Water -> Formamidopyrimidine nucleoside triphosphate in the cytoplasm. GTP 7, 8-8, 9-Dihydrolase (EC 3.5.4.16), encoded by K689_RS0124965 or WP_019705227.1 or K689_RS0124780. MetaNetX MNXR2834.
- Formamidopyrimidine nucleoside triphosphate + Water -> 2,5-Diaminopyrimidine nucleoside triphosphate + Formate + proton in the cytoplasm. Formamidopyrimidine Nucleoside Triphosphate 7, 8-8, 9-Dihydrolase (EC 3.5.4.16), encoded by K689_RS0124965 or K689_RS0124780 or WP_019705227.1. MetaNetX MNXR85297.
- 2,5-Diaminopyrimidine nucleoside triphosphate -> 2,5-Diamino-6-(5-triphosphoryl-3,4-trihydroxy-2-oxopentyl)- amino-4-oxopyrimidine in the cytoplasm. GTP 7, 8-8, 9-Dihydrolase (EC 3.5.4.16), encoded by K689_RS0124965 or K689_RS0124780 or WP_019705227.1. MetaNetX MNXR74388.
- 7,8-dihydroneopterin 3-triphosphate(4-) + Water -> 2,5-Diamino-6-(5-triphosphoryl-3,4-trihydroxy-2-oxopentyl)- amino-4-oxopyrimidine in the cytoplasm. 2-Amino-4-Hydroxy-6- (Erythro-1, 2, 3-Trihydroxypropyl) Dihydropteridine Triphosphate 7, 8-8, 9-Dihydrolase (EC 3.5.4.16), encoded by K689_RS0124965 or K689_RS0124780 or WP_019705227.1. MetaNetX MNXR74304.